Lactobacillus crustorum strain MN047 (Tjmoutinho/Lactobacillus), a genome-scale metabolic model of Companilactobacillus crustorum: subsystems with one or two reactions
The model file names no subsystems; reactions are grouped by the subsystem or pathway that their identifiers have in BiGG, VMH, KEGG or MetaCyc, so a group may be only a fragment of its pathway.

Biosynthesis of siderophore group nonribosomal peptides
1. Isochorismate pyruvate-hydrolase (rxn02177_c), EC 3.3.2.1
   H2O + Isochorismate -> Pyruvate + 2,3-Dihydroxy-2,3-dihydrobenzoate  (cytosol)
   Genes: 392416_._4_._peg_._1951

Limonene and pinene degradation
1. trans-2-Methyl-5-isopropylhexa-2,5-dienal dehydrogenase (rxn04271_c), EC 1.2.1.-
   H2O + NAD + trans-2-Methyl-5-isopropylhexa-2,5-dienal <-> NADH + 2 H+ + trans-2-Methyl-5-isopropylhexa-2,5-dienoic acid  (cytosol)
   Genes: 392416_._4_._peg_._1470
2. cis-2-Methyl-5-isopropylhexa-2,5-dienal dehydrogenase (rxn04270_c), EC 1.2.1.-
   H2O + NAD + cis-2-Methyl-5-isopropylhexa-2,5-dienal <-> NADH + 2 H+ + cis-2-Methyl-5-isopropylhexa-2,5-dienoic acid  (cytosol)
   Genes: 392416_._4_._peg_._1470

S-adenosyl-L-methionine cycle I
1. S-ribosylhomocysteine lyase (rxn05958_c), EC 4.4.1.21
   S-Ribosylhomocysteine -> Homocysteine + 4-5-dihydroxy-2-3-pentanedione  (cytosol)
   Genes: 392416_._4_._peg_._847

glycerol-3-phosphate to cytochrome bo oxidase electron transfer
1. sn-glycerol 3-phosphate:ubiquinone-8 oxidoreductase (rxn08556_c), EC 1.1.5.3, 1.1.99.5
   Glycerol-3-phosphate + Ubiquinone-8 -> Glycerone-phosphate + Ubiquinol-8  (cytosol)
   Genes: 392416_._4_._peg_._384
2. anaerobic glycerol-3-phosphate dehydrogenase (rxn08558_c), EC 1.1.5.3, 1.1.99.5
   Glycerol-3-phosphate + 2-Demethylmenaquinone 8 -> Glycerone-phosphate + 2-Demethylmenaquinol 8  (cytosol)
   Genes: 392416_._4_._peg_._384

(aminomethyl)phosphonate degradation
1. diphosphate phosphohydrolase (rxn00001_c), EC 3.6.1.1
   H2O + PPi -> 2 Phosphate + H+  (cytosol)
   Genes: 392416_._4_._peg_._1101

Vitamin B6 metabolism
1. D-erythrose 4-phosphate:NAD+ oxidoreductase (rxn01331_c), EC 1.2.1.72
   H2O + NAD + D-Erythrose4-phosphate -> NADH + 2 H+ + 4-Phosphoerythronate  (cytosol)
   Genes: 392416_._4_._peg_._1506
2. Pyridoxal 5-phosphate synthase (rxn05144_c)
   L-Glutamine + Glyceraldehyde3-phosphate + D-Ribulose5-phosphate -> 3 H2O + Phosphate + Pyridoxal phosphate + L-Glutamate + H+  (cytosol)

Taurine and hypotaurine metabolism
1. ATP:acetate phosphotransferase (rxn00225_c), EC 2.7.2.1, 2.7.2.15
   ATP + Acetate <-> ADP + Acetylphosphate  (cytosol)
   Genes: 392416_._4_._peg_._35 or 392416_._4_._peg_._51 or 392416_._4_._peg_._647
2. acetyl-CoA:phosphate acetyltransferase (rxn00173_c), EC 2.3.1.8
   Phosphate + Acetyl-CoA <-> CoA + Acetylphosphate  (cytosol)
   Genes: 392416_._4_._peg_._621

pyruvate fermentation to opines
1. N-(D-1-carboxyethyl)-beta-alanine:NAD+ oxidoreductase (beta-alanine-forming) (rxn00655_c), EC 1.5.1.26
   H2O + NAD + beta-Alanopine <-> NADH + Pyruvate + H+ + beta-Alanine  (cytosol)
   Genes: 392416_._4_._peg_._1126

Phenylalanine metabolism
1. acetaldehyde:NAD+ oxidoreductase (CoA-acetylating) (rxn00171_c), EC 1.2.1.10
   NAD + CoA + Acetaldehyde <-> NADH + Acetyl-CoA + H+  (cytosol)
   Genes: 392416_._4_._peg_._649

Fatty Acid Degradation
1. Acetyl-CoA:acetyl-CoA C-acetyltransferase (rxn00178_c), EC 2.3.1.9
   2 Acetyl-CoA <-> CoA + Acetoacetyl-CoA  (cytosol)
   Genes: 392416_._4_._peg_._1686 or 392416_._4_._peg_._1686
2. primary_alcohol:NAD+ oxidoreductase (rxn05871_c), EC 1.1.1.1, 1.1.1.71
   NAD + 1-Alcohol <-> NADH + H+ + RCHO  (cytosol)
   Genes: 392416_._4_._peg_._1153 or 392416_._4_._peg_._1405 or 392416_._4_._peg_._2035 or 392416_._4_._peg_._649

poly(ribitol phosphate) wall teichoic acid biosynthesis I (B. subtilis)
1. UDP-N-acetyl-D-mannosamine:N-acetyl-beta-D-glucosaminyldiphosphoundecaprenol beta-1,4-N-acetylmannosaminyltransferase (rxn03852_c), EC 2.4.1.187
   UDP-N-acetyl-D-mannosamine + Undecaprenyl diphospho N-acetyl-glucosamine <-> UDP + N-Acetyl-beta-D-mannosaminyl-1,4-N-acetyl-D- glucosaminyldiphosphoundecaprenol  (cytosol)
   Genes: 392416_._4_._peg_._1749

Steroid biosynthesis
1. rxn07312 (rxn07312_c), EC 2.1.1.41
   S-Adenosyl-L-methionine + Cycloartenol <-> S-Adenosyl-homocysteine + H+ + 24-Methylenecycloartanol  (cytosol)
   Genes: 392416_._4_._peg_._1127
2. S-Adenosyl-L-methionine:zymosterol C-methyltransferase (rxn03063_c), EC 2.1.1.41
   S-Adenosyl-L-methionine + Zymosterol <-> S-Adenosyl-homocysteine + H+ + Fecosterol  (cytosol)
   Genes: 392416_._4_._peg_._1127

fructan biosynthesis
1. sucrose:sucrose 1'-beta-D-fructosyltransferase (rxn00012_c), EC 2.4.1.99
   2 Sucrose <-> D-Glucose + 1F-beta-D-Fructosylsucrose  (cytosol)
   Genes: 392416_._4_._peg_._1747

glycerol degradation I
1. glycerol transport in/out via diffusion reversible (rxn05581_c)
   Glycerol [cytosol] <-> Glycerol [extracellular]
   Genes: 392416_._4_._peg_._112 or 392416_._4_._peg_._1877 or 392416_._4_._peg_._725

citrate lyase activation
1. ATP:3'-dephospho-CoA 5-triphosphoribosyltransferase (rxn09320_c), EC 2.4.2.52, 2.7.8.25
   ATP + Dephospho-CoA <-> Adenine + 2'-(5''-triphosphoribosyl)-3'-dephospho-CoA  (cytosol)
   Genes: 392416_._4_._peg_._1340

Sphingolipid metabolism
1. Acylneuraminyl hydrolase (rxn02821_c), EC 3.2.1.18
   Neu5Ac + Cerebroside <-> H2O + GM4  (cytosol)
   Genes: 392416_._4_._peg_._702

Clavulanic acid biosynthesis
1. rxn03762 (rxn03762_c), EC 2.5.1.66
   L-Arginine + Glyceraldehyde3-phosphate <-> Phosphate + H+ + L-N2-(2-Carboxyethyl)arginine  (cytosol)
   Genes: 392416_._4_._peg_._1330 or 392416_._4_._peg_._390

Carbon fixation in photosynthetic organisms
1. Sedoheptulose 1,7-bisphosphate D-glyceraldehyde-3-phosphate-lyase (rxn01334_c), EC 4.1.2.-, 4.1.2.13
   Sedoheptulose 1,7-bisphosphate <-> Glycerone-phosphate + D-Erythrose4-phosphate  (cytosol)
   Genes: 392416_._4_._peg_._1694
2. D-fructose-6-phosphate D-erythrose-4-phosphate-lyase (adding phosphate; acetyl-phosphate-forming) (rxn00548_c), EC 4.1.2.22
   Phosphate + D-fructose-6-phosphate -> H2O + Acetylphosphate + D-Erythrose4-phosphate  (cytosol)
   Genes: 392416_._4_._peg_._1917

Synthesis and degradation of ketone bodies
1. acetyl-CoA:acetoacetyl-CoA C-acetyltransferase (thioester-hydrolysing, carboxymethyl-forming) (rxn01454_c), EC 2.3.3.10, 4.1.3.5
   H2O + Acetyl-CoA + Acetoacetyl-CoA -> CoA + H+ + HMG-CoA  (cytosol)
   Genes: 392416_._4_._peg_._1684

Arachidonic acid metabolism
1. Glutathione: 15-HPETE oxidoreductase (rxn04841_c), EC 1.11.1.9
   2 GSH + 15(S)-HPETE <-> H2O + Oxidized glutathione + 15(S)-HETE  (cytosol)
   Genes: 392416_._4_._peg_._1814
2. Glutathione: 5-HPETE oxidoreductase (rxn04840_c), EC 1.11.1.9
   2 GSH + 5(S)-HPETE <-> H2O + Oxidized glutathione + 5-HETE  (cytosol)
   Genes: 392416_._4_._peg_._1814

Ether lipid metabolism
1. rxn07261 (rxn07261_c), EC 2.7.8.1
   CMP + 2 H+ + Plasmenylethanolamine <-> CDPethanolamine + 1-Alkenyl-2-acylglycerol  (cytosol)
   Genes: 392416_._4_._peg_._1299
2. CDPethanolamine:1-alkyl-2-acylglycerol ethanolaminephosphotransferase (rxn07100_c), EC 2.7.8.1
   CDPethanolamine + 1-Alkyl-2-acylglycerol <-> CMP + 2 H+ + 1-Alkyl-2-acylglycerophosphoethanolamine  (cytosol)
   Genes: 392416_._4_._peg_._1299

Lipoic acid metabolism
1. ATP:lipoate adenylyltransferase (rxn07584_c), EC 2.7.7.63
   ATP + Lipoate <-> PPi + Lipoyl-AMP  (cytosol)
   Genes: 392416_._4_._peg_._1069

superpathway of chorismate metabolism
1. GTP 7,8-8,9-dihydrolase (rxn00299_c), EC 3.5.4.16
   H2O + GTP -> Formate + H+ + 7,8-Dihydroneopterin 3'-triphosphate  (cytosol)
   Genes: 392416_._4_._peg_._13
2. 1,4-dihydroxy-2-naphthoate octaprenyltransferase (rxn08333_c), EC 2.5.1.74
   1-4-Dihydroxy-2-naphthoate + Farnesylfarnesylgeraniol -> CO2 + PPi + 2-Demethylmenaquinol 8  (cytosol)

Polycyclic aromatic hydrocarbon degradation
1. rxn03921 (rxn03921_c), EC 1.2.1.-
   H2O + NAD + 1-Hydroxy-2-naphthaldehyde <-> NADH + 2 H+ + 1-Hydroxy-2-naphthoate  (cytosol)
   Genes: 392416_._4_._peg_._1470
2. 2-formylbenzoate:NAD+ oxidoreductase (rxn03915_c), EC 1.2.1.78
   H2O + NAD + o-Formylbenzoic acid <-> NADH + 2 H+ + Phthalate  (cytosol)
   Genes: 392416_._4_._peg_._1470

Lysine degradation
1. 6-Amino-2-oxohexanoate cyclation (rxn02916_c)
   2-Oxo-6-aminocaproate -> H2O + H+ + delta1-Piperideine-2-carboxylate  (cytosol)
2. N2-(D-1-carboxylethyl)-L-lysine:NADP+ oxidoreductase (L-lysine-forming) (rxn00314_c), EC 1.5.1.16
   H2O + NADP + Lysopine <-> NADPH + Pyruvate + L-Lysine + H+  (cytosol)
   Genes: 392416_._4_._peg_._47

Phenylalanine, tyrosine and tryptophan biosynthesis
1. prephenate hydro-lyase (decarboxylating; phenylpyruvate-forming) (rxn01000_c), EC 4.2.1.51, 4.2.1.91
   H+ + Prephenate -> H2O + CO2 + Phenylpyruvate  (cytosol)
   Genes: 392416_._4_._peg_._110 or 392416_._4_._peg_._111
2. L-arogenate hydro-lyase (decarboxylating; L-phenylalanine-forming) (rxn00490_c), EC 4.2.1.51, 4.2.1.91
   H+ + Pretyrosine -> H2O + CO2 + L-Phenylalanine  (cytosol)
   Genes: 392416_._4_._peg_._110 or 392416_._4_._peg_._111

Chloroalkane and chloroalkene degradation
1. trans-3-Chloro-2-propene-1-ol:NAD+ oxidoreductase (rxn14054_c), EC 1.1.1.1
   NAD + trans-3-Chloro-2-propene-1-ol <-> NADH + H+ + 3-Chloroallyl aldehyde  (cytosol)
   Genes: 392416_._4_._peg_._1153 or 392416_._4_._peg_._1405 or 392416_._4_._peg_._2035 or 392416_._4_._peg_._649
2. cis-3-Chloro-2-propene-1-ol:NAD+ oxidoreductase (rxn14089_c), EC 1.1.1.1
   NAD + cis-3-Chloro-2-propene-1-ol <-> NADH + H+ + cis-3-Chloroallyl aldehyde  (cytosol)
   Genes: 392416_._4_._peg_._1153 or 392416_._4_._peg_._1405 or 392416_._4_._peg_._2035 or 392416_._4_._peg_._649

Aminobenzoate degradation
1. rxn03721 (rxn03721_c), EC 3.1.8.1
   H2O + DNTP <-> H+ + PNP + DETP  (cytosol)
   Genes: 392416_._4_._peg_._482
2. rxn03837 (rxn03837_c), EC 3.1.8.1
   H2O + Paraoxon <-> H+ + PNP + Diethylphosphoric acid  (cytosol)
   Genes: 392416_._4_._peg_._482

Flavone and flavonol biosynthesis
1. S-Adenosyl-L-methionine:5,7,4'-trihydroxyflavone 4'-O-methyltransferase (rxn02548_c), EC 2.1.1.75
   S-Adenosyl-L-methionine + Apigenin <-> S-Adenosyl-homocysteine + H+ + Acacetin  (cytosol)
   Genes: 392416_._4_._peg_._1036

Butanoate metabolism
1. (R)-Acetoin racemase (rxn02115_c), EC 5.1.2.4
   ACTN <-> (S)-Acetoin  (cytosol)
   Genes: 392416_._4_._peg_._843
2. Acetoacetate:CoA ligase (AMP-forming) (rxn00988_c), EC 6.2.1.16
   ATP + CoA + Acetoacetate -> PPi + AMP + H+ + Acetoacetyl-CoA  (cytosol)
   Genes: 392416_._4_._peg_._1863 or 392416_._4_._peg_._1966 or 392416_._4_._peg_._1974

rubber biosynthesis
1. Farnesyl diphosphate:Isopentenyl diphosphate farnesyl cistransferase (rxn03843_c), EC 2.5.1.-
   Isopentenyldiphosphate + Farnesyldiphosphate -> PPi + H+ + trans,trans,cis-Geranylgeranyl diphosphate  (cytosol)
   Genes: 392416_._4_._peg_._892

Nitrogen metabolism
1. nitrite:NADP+ oxidoreductase (rxn00572_c), EC 1.7.1.2, 1.7.1.3
   H2O + NADP + Nitrite <-> NADPH + H+ + Nitrate  (cytosol)
   Genes: 392416_._4_._peg_._1444

sophoraflavanone G biosynthesis
1. dimethylallyl-diphosphate:leachianone-G 2''-dimethylallyltransferase (rxn14090_c), EC 2.5.1.71
   DMAPP + Leachianone G <-> PPi + H+ + Sophoraflavanone G  (cytosol)
   Genes: 392416_._4_._peg_._812

glycerol degradation V
1. Phosphoenolpyruvate:glycerone phosphotransferase (rxn00745_c), EC 2.7.1.121
   Phosphoenolpyruvate + Glycerone <-> Pyruvate + Glycerone-phosphate  (cytosol)
   Genes: 392416_._4_._peg_._724 or 392416_._4_._peg_._724 or 392416_._4_._peg_._723 or 392416_._4_._peg_._722

heterolactic fermentation
1. rxn11040 (rxn11040_c), EC 1.1.1.343, 1.1.1.44
   NAD + 6-Phospho-D-gluconate <-> NADH + CO2 + D-Ribulose5-phosphate  (cytosol)
   Genes: 392416_._4_._peg_._1433 or 392416_._4_._peg_._283 or 392416_._4_._peg_._791

ATP biosynthesis
1. F(1)-ATPase (rxn10042_c), EC 3.6.3.14, 7.1.2.2
   ADP [cytosol] + Phosphate [cytosol] + 4 H+ [extracellular] <-> H2O [cytosol] + ATP [cytosol] + 3 H+ [cytosol]
   Genes: 392416_._4_._peg_._1332 and 392416_._4_._peg_._1333 and 392416_._4_._peg_._1334 and 392416_._4_._peg_._1335 and 392416_._4_._peg_._1336

D-Alanine metabolism
1. alanine racemase (rxn00283_c), EC 5.1.1.1
   L-Alanine <-> D-Alanine  (cytosol)
   Genes: 392416_._4_._peg_._397 or 392416_._4_._peg_._69
2. D-AlanineD-Alanine ligase (ADP-forming) (rxn00851_c), EC 6.3.2.4
   ATP + 2 D-Alanine -> ADP + Phosphate + H+ + Ala-Ala  (cytosol)

Lipopolysaccharide biosynthesis
1. CTP:3-deoxy-D-manno-octulosonate cytidylyltransferase (rxn02405_c), EC 2.7.7.38
   CTP + KDO -> PPi + H+ + CMP-KDO  (cytosol)
   Genes: 392416_._4_._peg_._893

superpathway of methylglyoxal degradation
1. D-lactate dehydrogenase (rxn08783_c), EC 1.1.-.-, 1.1.2.4, 1.1.5.-
   D-Lactate + Ubiquinone-8 -> Pyruvate + Ubiquinol-8  (cytosol)
   Genes: 392416_._4_._peg_._1274 or 392416_._4_._peg_._179

aerobic respiration I (cytochrome c)
1. dihydronicotinamide adenine dinucleotide-coenzyme Q reductase (rxn08975_c), EC 1.6.5.2, 1.6.5.3, 1.6.5.9
   NADH + H+ + Ubiquinone-8 -> NAD + Ubiquinol-8  (cytosol)
   Genes: 392416_._4_._peg_._30

dibenzothiophene desulfurization
1. 2'-hydroxybiphenyl-2-sulfinate sulfohydrolase (rxn05060_c), EC 3.13.1.3
   H2O + 2'-Hydroxybiphenyl-2-sulfinate <-> Sulfite + 2-Biphenylol  (cytosol)
   Genes: 392416_._4_._peg_._105 or 392416_._4_._peg_._941

Carotenoid biosynthesis
1. violaxanthin-neoxanthin isomerase (epoxide-opening) (rxn04757_c), EC 5.3.99.9
   Violaxanthin <-> Neoxanthin  (cytosol)
   Genes: 392416_._4_._peg_._1826 or 392416_._4_._peg_._513
2. violaxanthin-neoxanthin isomerase (epoxide-opening) (rxn04760_c), EC 5.3.99.9
   9'-cis-Neoxanthin <-> 9-cis-Violaxanthin  (cytosol)
   Genes: 392416_._4_._peg_._1826 or 392416_._4_._peg_._513

Cyanoamino acid metabolism
1. (Z)-phenylacetaldehyde-oxime hydro-lyase (rxn07454_c), EC 4.99.1.7
   (Z)-Phenylacetaldehyde oxime <-> H2O + Benzyl cyanide  (cytosol)
   Genes: 392416_._4_._peg_._397

Metabolism of xenobiotics by cytochrome P450
1. Trichloroethanol:NAD+ oxidoreductase (rxn04908_c), EC 1.1.1.1
   NADH + H+ + Chloral hydrate <-> H2O + NAD + Trichloroethanol  (cytosol)
   Genes: 392416_._4_._peg_._1153 or 392416_._4_._peg_._1405 or 392416_._4_._peg_._2035 or 392416_._4_._peg_._649

Glycerolipid metabolism
1. ATP:glycerol 3-phosphotransferase (rxn00615_c), EC 2.7.1.30
   ATP + Glycerol <-> ADP + H+ + Glycerol-3-phosphate  (cytosol)
   Genes: 392416_._4_._peg_._118 or 392416_._4_._peg_._1753 or 392416_._4_._peg_._1754
2. Glycerol:NAD+ oxidoreductase (rxn00763_c), EC 1.1.1.-, 1.1.1.1, 1.1.1.21
   NAD + Glycerol <-> NADH + H+ + D-Glyceraldehyde  (cytosol)
   Genes: 392416_._4_._peg_._1153 or 392416_._4_._peg_._1405 or 392416_._4_._peg_._2035 or 392416_._4_._peg_._649

Ascorbate and aldarate metabolism
1. rxn07493 (rxn07493_c), EC 2.7.7.-, 2.7.7.69
   Phosphate + H+ + GDP-L-galactose <-> GDP + L-Galactose 1-phosphate  (cytosol)
   Genes: 392416_._4_._peg_._1131

Glycosphingolipid biosynthesis - ganglio series
1. CMP-N-acetylneuraminate:alpha-N-acetylneuraminyl-2,3-beta-D-galactoside alpha-2,8-N-acetylneuraminyltransferase (rxn06735_c), EC 2.4.99.8
   CMP-N-acetylneuraminate + GM3 <-> CMP + H+ + GD3  (cytosol)
   Genes: 392416_._4_._peg_._831

Benzoate degradation
1. 4-Carboxymuconolactone carboxy-lyase (rxn02483_c), EC 4.1.1.44
   H+ + 4-Carboxymuconolactone -> CO2 + 3-oxoadipate-enol-lactone  (cytosol)
   Genes: 392416_._4_._peg_._1889 or 392416_._4_._peg_._2053
2. 4-hydroxybenzoate,NADH:oxygen oxidoreductase (1-hydroxylating, decarboxylating) (rxn00961_c), EC 1.14.13.64
   H2O + NAD + CO2 + Quinol -> NADH + O2 + 2 H+ + 4-Hydroxybenzoate  (cytosol)

long-chain fatty acid activation
1. acyl-coenzyme A ligase (rxn09449_c), EC 6.2.1.3
   ATP + CoA + ocdca -> PPi + AMP + H+ + strcoa  (cytosol)
   Genes: 392416_._4_._peg_._1863 or 392416_._4_._peg_._1966 or 392416_._4_._peg_._1974
2. acyl-coenzyme A ligase (rxn05736_c), EC 6.2.1.3
   ATP + CoA + Myristic acid -> PPi + AMP + H+ + Myristoyl-CoA  (cytosol)
   Genes: 392416_._4_._peg_._1863 or 392416_._4_._peg_._1966 or 392416_._4_._peg_._1974

L-lysine biosynthesis V
1. rxn04658 (rxn04658_c), EC 1.2.1.-
   NADPH + H+ + N2-Acetyl-L-aminoadipyl-delta-phosphate -> NADP + Phosphate + N2-Acetyl-L-aminoadipate semialdehyde  (cytosol)
   Genes: 392416_._4_._peg_._1470

Atrazine degradation
1. biuret amidohydrolase (rxn03849_c), EC 3.5.1.84
   H2O + Biuret <-> NH3 + Allophanate  (cytosol)
   Genes: 392416_._4_._peg_._1275 or 392416_._4_._peg_._1787

superpathway of cytosolic glycolysis (plants), pyruvate dehydrogenase and TCA cycle
1. 2-Oxoglutarate dehydrogenase complex (rxn08094_c), EC 1.2.1.M9, 1.2.4.2, 1.8.1.4
   NAD + CoA + 2-Oxoglutarate <-> NADH + CO2 + Succinyl-CoA  (cytosol)
   Genes: 392416_._4_._peg_._1860

Drug metabolism - other enzymes
1. 5-fluorouridine monophosphate:diphosphate phospho-alpha-D-ribosyl-transferase (rxn11759_c), EC 2.4.2.10
   PRPP + 5-FU <-> PPi + 5-Fluorouridine monophosphate  (cytosol)
   Genes: 392416_._4_._peg_._880
2. 5'-deoxy-5-fluorocytidine aminohydrolase (rxn11749_c), EC 3.5.4.5
   H2O + H+ + 5'-Deoxy-5-fluorocytidine <-> NH3 + Doxifluridine  (cytosol)
   Genes: 392416_._4_._peg_._828

C5-Branched dibasic acid metabolism
1. methyloxaloacetate carboxy-lyase (2-oxobutanoate-forming) (rxn00736_c), EC 4.1.1.3
   CO2 + 2-Oxobutyrate <-> H+ + Methyloxaloacetate  (cytosol)
   Genes: 392416_._4_._peg_._1054

Tyrosine metabolism
1. 4-Hydroxyphenylpyruvate:oxygen oxidoreductase (decarboxylating) (rxn00033_c), EC 1.2.3.13
   O2 + 2 p-hydroxyphenylpyruvate <-> 2 CO2 + 2 4-Hydroxyphenylacetate  (cytosol)
   Genes: 392416_._4_._peg_._486 or 392416_._4_._peg_._487
2. 3,4-Dihydroxyphenylethyleneglycol:NAD+ oxidoreductase (rxn03333_c), EC 1.1.1.1
   NAD + 3,4-Dihydroxyphenylethyleneglycol <-> NADH + H+ + 3,4-Dihydroxymandelaldehyde  (cytosol)
   Genes: 392416_._4_._peg_._1153 or 392416_._4_._peg_._1405 or 392416_._4_._peg_._2035 or 392416_._4_._peg_._649

sedoheptulose bisphosphate bypass
1. ATP:Sedoheptulose 7-phosphate 1-phosphotransferase (rxn01343_c), EC 2.7.1.11
   ATP + Sedoheptulose7-phosphate <-> ADP + H+ + Sedoheptulose 1,7-bisphosphate  (cytosol)
   Genes: 392416_._4_._peg_._1161 or 392416_._4_._peg_._1494

Polyketide sugar unit biosynthesis
1. dTDP-4-amino-4,6-dideoxy-D-glucose ammonia-lyase(dTDP-3-oxo-4,6-dideoxy-D-glucose-forming) (rxn14293_c), EC 4.3.1.-
   dTDP-4-amino-4,6-dideoxy-D-glucose <-> NH3 + dTDP-3-oxo-4,6-dideoxy-D-glucose  (cytosol)
   Genes: 392416_._4_._peg_._919

pentose phosphate pathway (oxidative branch) I
1. D-glucose-6-phosphate:NADP+ 1-oxidoreductase (rxn00604_c), EC 1.1.1.363, 1.1.1.49
   NADP + D-glucose-6-phosphate <-> NADPH + H+ + 6-phospho-D-glucono-1-5-lactone  (cytosol)
   Genes: 392416_._4_._peg_._583

2'-deoxymugineic acid phytosiderophore biosynthesis
1. S-adenosyl-L-methionine:S-adenosyl-L-methionine 3-amino-3-carboxypropyltransferase (rxn00055_c), EC 2.5.1.43
   3 S-Adenosyl-L-methionine <-> 4 H+ + 3 5-Methylthioadenosine + Nicotianamine  (cytosol)
   Genes: 392416_._4_._peg_._1651

superpathway of pentose and pentitol degradation
1. D-Arabinonate hydro-lyase (rxn02172_c), EC 4.2.1.5
   D-Arabinonate <-> H2O + 2-Dehydro-3-deoxy-D-xylonate  (cytosol)
   Genes: 392416_._4_._peg_._1362 or 392416_._4_._peg_._648

L-leucine degradation I
1. 4-methyl-2-oxopentanoate:NAD+ oxidoreductase (CoA-mehtylpropanoylating) (rxn01207_c), EC 1.2.1.25
   NAD + CoA + 4MOP -> NADH + CO2 + Isovaleryl-CoA  (cytosol)

enterobacterial common antigen biosynthesis
1. UDP-N-acetyl-D-glucosamine:undecaprenyl-phosphate N-acetyl-D-glucosamine phosphotransferase (rxn08040_c), EC 2.7.8.33
   UDP-N-acetylglucosamine + Undecaprenylphosphate -> UMP + Undecaprenyl diphospho N-acetyl-glucosamine  (cytosol)

glycine betaine biosynthesis IV (from glycine)
1. S-adenosyl-L-methionine:sarcosine N-methyltransferase (rxn05010_c), EC 2.1.1.-, 2.1.1.156, 2.1.1.157
   S-Adenosyl-homocysteine + H+ + Dimethylglycine -> S-Adenosyl-L-methionine + Sarcosine  (cytosol)

L-isoleucine degradation I
1. (S)-3-methyl-2-oxopentanoate:NAD+ 2-oxidoreductase (CoA-methylbutanoylating) (rxn02269_c), EC 1.2.1.-, 1.2.1.25
   NAD + CoA + 3MOP -> NADH + CO2 + 2-Methylbutyryl-CoA  (cytosol)